Organism: Escherichia coli K-12 MG1655
Source: ECMDB

Proteins
1-acyl-sn-glycerol-3-phosphate acyltransferase (plsC, b3018, P26647); Acyl carrier protein (acpP, b1094, P0A6A8); CDP-diacylglycerol--glycerol-3-phosphate 3-phosphatidyltransferase (pgsA, b1912, P0ABF8); CDP-diacylglycerol--serine O-phosphatidyltransferase (pssA, b2585, P23830); Cardiolipin synthase (cls, b1249, P0A6H8); Cardiolipin synthase C (clsC, b1046, P75919); Glycerol-3-phosphate acyltransferase (plsB, b4041, P0A7A7); Glycerol-3-phosphate dehydrogenase [NAD(P)+] (gpsA, b3608, P0A6S7); Phosphatidate cytidylyltransferase (cdsA, b0175, P0ABG1); Phosphatidylglycerophosphatase A (pgpA, b0418, P18200); Phosphatidylglycerophosphatase B (pgpB, b1278, P0A924); Phosphatidylserine decarboxylase proenzyme (psd, b4160, P0A8K1); Putative cardiolipin synthase ybhO (ybhO, b0789, P0AA84)

Metabolites
CDP-DG(19:1(9Z)/18:1(9Z)); CL(17:0cycw7c/15:0cyclo/14:0/14:0); Carbon dioxide; Coenzyme A; Cytidine monophosphate; Cytidine triphosphate; DG(19:1(9Z)/18:1(9Z)/0:0); Dihydroxyacetone phosphate; Ethanolamine; Glycerol; Glycerol 3-phosphate; Hydrogen ion; L-Serine; LPA(18:1(9Z)/0:0); NADP; NADPH; Octadecenoyl-CoA (N-C18:1CoA); PE(15:0/17:0cycw7c); PG(14:0/14:0); PGP(14:0/14:0); PGP(18:1(9Z)/18:1(9Z)); PS(17:0/16:0); PS(19:iso/18:1(9Z)); Phosphate; Pyrophosphate; Stearoyl-CoA; Water

Reactions of these enzymes among the pathway's metabolites
1. Dihydroxyacetone phosphate + Hydrogen Ion + NADPH => NADP + Glycerol 3-phosphate; enzyme: Glycerol-3-phosphate dehydrogenase [NAD(P)+] (gpsA)
2. DG(19:1(9Z)/18:1(9Z)/0:0) + Hydrogen Ion + Cytidine triphosphate => Pyrophosphate + CDP-DG(19:1(9Z)/18:1(9Z)); enzyme: Phosphatidate cytidylyltransferase (cdsA)
3. CDP-DG(19:1(9Z)/18:1(9Z)) + Glycerol 3-phosphate => Hydrogen Ion + Cytidine monophosphate + PGP(18:1(9Z)/18:1(9Z)); enzyme: CDP-diacylglycerol--glycerol-3-phosphate 3-phosphatidyltransferase (pgsA)
4. CDP-DG(19:1(9Z)/18:1(9Z)) + Glycerol 3-phosphate => PGP(14:0/14:0) + Cytidine monophosphate + Hydrogen Ion; enzyme: CDP-diacylglycerol--glycerol-3-phosphate 3-phosphatidyltransferase (pgsA)
5. PGP(14:0/14:0) + Water => PG(14:0/14:0) + Phosphate; enzyme: Phosphatidylglycerophosphatase A (pgpA), Phosphatidylglycerophosphatase B (pgpB)
6. CDP-DG(19:1(9Z)/18:1(9Z)) + L-Serine => PS(17:0/16:0) + Cytidine monophosphate + Hydrogen Ion; enzyme: CDP-diacylglycerol--serine O-phosphatidyltransferase (pssA)

Pathway: phospholipid biosynthesis CL(17:0cycw7c/15:0cyclo/14:0/14:0) (PW001650)